Cyanoamino acid metabolism in Calothrix sp. PCC 7507
Subsystem of Path2Models BMID000000142188, a genome-scale metabolic model of Calothrix sp. PCC 7507. It holds 5 reactions and 6 genes.
The model assigns no subsystems; reactions are grouped by the KEGG pathway of their KEGG reaction, so a group may be only a fragment of its pathway. Arrows are two-way because the pipeline did not curate directions.

1. 5,10-Methylenetetrahydrofolate:glycine hydroxymethyltransferase (MNXR2619_i), EC 2.1.2.1
   (6R)-5,10-methylenetetrahydrofolate + H2O + glycine ⇌ L-serine + (6S)-5,6,7,8-tetrahydrofolate  (intracellular)
   Genes: Cal7507_3782 or Cal7507_4700

2. (5-Glutamyl)-peptide:amino-acid 5-glutamyltransferase (MNXR41383_i), EC 2.3.2.2
   H2O + gamma-Glutamyl-beta-cyanoalanine ⇌ H(+) + 3-cyano-L-alaninate + L-glutamate  (intracellular)
   Genes: Cal7507_3414

3. gamma-Glutamyl-beta-aminopropiononitrile amidohydrolase (MNXR59575_i), EC 2.3.2.2
   H2O + gamma-glutamyl-beta-aminopropiononitrile ⇌ β-aminopropionitrile + L-glutamate  (intracellular)
   Genes: Cal7507_3414

4. L-Asparagine amidohydrolase (MNXR842_i), EC 3.5.1.1, 3.5.1.38, 3.5.5.4
   NH4(+) + L-aspartate(1-) ⇌ L-asparagine zwitterion + H2O  (intracellular)
   Genes: Cal7507_3550 or Cal7507_4780 or Cal7507_3830

5. L-aspartate:ammonia ligase (AMP-forming) (MNXR844_i), EC 6.3.1.1, 6.3.5.4
   H(+) + diphosphate(3-) + AMP + L-asparagine zwitterion ⇌ NH4(+) + ATP + L-aspartate(1-)  (intracellular)
   Genes: Cal7507_3550 or Cal7507_3830 or Cal7507_4780

Genes: Cal7507_3550, Cal7507_4780, Cal7507_3830, Cal7507_3782, Cal7507_4700, Cal7507_3414